A KEGG organism pathway
Organism: Yersinia pestis A1122 (Prokaryotes > Bacteria > Enterobacteria > Yersinia)
Genes are placed on KEGG's reference pathway by orthology. The organism may not use every step.

## Reaction sequence 1 (genes listed for only part of it)
1) GTP => Formamidopyrimidine nucleoside triphosphate. GTP + H2O <=> Formamidopyrimidine nucleoside triphosphate (R00428, EC 3.5.4.16). Catalysed by GTP cyclohydrolase IA: folE (A1122_18390).
2) Formamidopyrimidine nucleoside triphosphate => 2,5-Diaminopyrimidine nucleoside triphosphate. Formamidopyrimidine nucleoside triphosphate + H2O <=> 2,5-Diaminopyrimidine nucleoside triphosphate + Formate (R05046, EC 3.5.4.16). Catalysed by GTP cyclohydrolase IA: folE.
3) 2,5-Diaminopyrimidine nucleoside triphosphate <=> 2,5-Diamino-6-(5'-triphosphoryl-3',4'-trihydroxy-2'-oxopentyl)-amino-4-oxopyrimidine (R05048, EC 3.5.4.16). Catalysed by GTP cyclohydrolase IA: folE.
4) 2,5-Diamino-6-(5'-triphosphoryl-3',4'-trihydroxy-2'-oxopentyl)-amino-4-oxopyrimidine => 7,8-Dihydroneopterin 3'-triphosphate. 7,8-Dihydroneopterin 3'-triphosphate + H2O <=> 2,5-Diamino-6-(5'-triphosphoryl-3',4'-trihydroxy-2'-oxopentyl)-amino-4-oxopyrimidine (R04639, EC 3.5.4.16). Catalysed by GTP cyclohydrolase IA: folE.
5) 7,8-Dihydroneopterin 3'-triphosphate => Dihydroneopterin phosphate. 7,8-Dihydroneopterin 3'-triphosphate + H2O <=> Dihydroneopterin phosphate + Diphosphate (R04638, EC 3.6.1.67). Catalysed by dihydroneopterin triphosphate diphosphatase: nudB (A1122_15890).
6) Dihydroneopterin phosphate => 7,8-Dihydroneopterin. Reaction R04621. No gene is listed for this step.
- Alternative to steps 5-6: 7,8-Dihydroneopterin 3'-triphosphate => 7,8-Dihydroneopterin. 7,8-Dihydroneopterin 3'-triphosphate + 3 H2O <=> 7,8-Dihydroneopterin + 3 Orthophosphate (R04620, EC 3.1.3.1). Catalysed by alkaline phosphatase: A1122_14650.
7) 7,8-Dihydroneopterin => 6-(Hydroxymethyl)-7,8-dihydropterin. 7,8-Dihydroneopterin <=> Glycolaldehyde + 6-(Hydroxymethyl)-7,8-dihydropterin (R03504, EC 4.1.2.25). Catalysed by 7,8-dihydroneopterin aldolase/epimerase/oxygenase: folB (A1122_01835).
8) 6-(Hydroxymethyl)-7,8-dihydropterin => 6-Hydroxymethyl-7,8-dihydropterin diphosphate. ATP + 6-(Hydroxymethyl)-7,8-dihydropterin <=> AMP + 6-Hydroxymethyl-7,8-dihydropterin diphosphate (R03503, EC 2.7.6.3). Catalysed by 2-amino-4-hydroxy-6-hydroxymethyldihydropteridine diphosphokinase: A1122_08915.
9) From the product of step 7: 6-(Hydroxymethyl)-7,8-dihydropterin => Dihydropteroate. 6-(Hydroxymethyl)-7,8-dihydropterin + 4-Aminobenzoate <=> Dihydropteroate + H2O (R03066, EC 2.5.1.15). Catalysed by dihydropteroate synthase: folP (A1122_08395).
10) From the product of step 8: 6-Hydroxymethyl-7,8-dihydropterin diphosphate => Dihydropteroate. 6-Hydroxymethyl-7,8-dihydropterin diphosphate + 4-Aminobenzoate <=> Diphosphate + Dihydropteroate (R03067, EC 2.5.1.15). Catalysed by dihydropteroate synthase: folP.
11) Dihydropteroate => Dihydrofolate. ATP + Dihydropteroate + L-Glutamate <=> ADP + Orthophosphate + Dihydrofolate (R02237, EC 6.3.2.12, 6.3.2.17). Catalysed by dihydrofolate synthase / folylpolyglutamate synthase: A1122_12190.
12) Dihydrofolate <=> Tetrahydrofolate. Tetrahydrofolate + NAD+ <=> Dihydrofolate + NADH + H+ (R00936, EC 1.5.1.3). Catalysed by dihydrofolate reductase: folA (A1122_02655). Alternatively: Tetrahydrofolate + NADP+ <=> Dihydrofolate + NADPH + H+ (R00939, EC 1.5.1.3). Catalysed by dihydrofolate reductase: folA.

## Reaction sequence 2
1) GTP => Formamidopyrimidine nucleoside triphosphate. Reaction R00428 (folE), as in step 1 of reaction sequence 1.
2) Formamidopyrimidine nucleoside triphosphate => 2,5-Diaminopyrimidine nucleoside triphosphate. Reaction R05046 (folE), as in step 2 of reaction sequence 1.
3) 2,5-Diaminopyrimidine nucleoside triphosphate => 2,5-Diamino-6-(5'-triphosphoryl-3',4'-trihydroxy-2'-oxopentyl)-amino-4-oxopyrimidine. Reaction R05048 (folE), as in step 3 of reaction sequence 1.
4) 2,5-Diamino-6-(5'-triphosphoryl-3',4'-trihydroxy-2'-oxopentyl)-amino-4-oxopyrimidine => 7,8-Dihydroneopterin 3'-triphosphate. Reaction R04639 (folE), as in step 4 of reaction sequence 1.
5) 7,8-Dihydroneopterin 3'-triphosphate => 6-Carboxy-5,6,7,8-tetrahydropterin. 7,8-Dihydroneopterin 3'-triphosphate + H2O <=> 6-Carboxy-5,6,7,8-tetrahydropterin + Acetaldehyde + Triphosphate (R09959, EC 4.1.2.50). Catalysed by 6-pyruvoyltetrahydropterin/6-carboxytetrahydropterin synthase: A1122_09060.
6) 6-Carboxy-5,6,7,8-tetrahydropterin => 7-Carboxy-7-carbaguanine. 6-Carboxy-5,6,7,8-tetrahydropterin <=> 7-Carboxy-7-carbaguanine + Ammonia (R10002, EC 4.3.99.3). Catalysed by 7-carboxy-7-deazaguanine synthase: A1122_09055.
7) 7-Carboxy-7-carbaguanine => 7-Cyano-7-carbaguanine. 2 ATP + Ammonia + 7-Carboxy-7-carbaguanine <=> 2 AMP + 2 Diphosphate + 7-Cyano-7-carbaguanine (R09978, EC 6.3.4.20). Catalysed by 7-cyano-7-deazaguanine synthase: A1122_10205.
8) 7-Cyano-7-carbaguanine => 7-Aminomethyl-7-carbaguanine. 7-Aminomethyl-7-carbaguanine + 2 NADP+ <=> 7-Cyano-7-carbaguanine + 2 NADPH + 2 H+ (R07605, EC 1.7.1.13). Catalysed by 7-cyano-7-deazaguanine reductase: queF (A1122_20850).

## Reaction sequence 3
1) GTP => (8S)-3',8-Cyclo-7,8-dihydroguanosine 5'-triphosphate. GTP + S-Adenosyl-L-methionine + Reduced acceptor <=> (8S)-3',8-Cyclo-7,8-dihydroguanosine 5'-triphosphate + 5'-Deoxyadenosine + L-Methionine + Acceptor (R09394, EC 4.1.99.22). Catalysed by GTP 3',8-cyclase: moaA (A1122_19675).
2) (8S)-3',8-Cyclo-7,8-dihydroguanosine 5'-triphosphate => Precursor Z. (8S)-3',8-Cyclo-7,8-dihydroguanosine 5'-triphosphate + H2O <=> Precursor Z + Diphosphate (R11372, EC 4.6.1.17). Catalysed by cyclic pyranopterin monophosphate synthase: moaC (A1122_19680).
3) Precursor Z => Molybdopterin. Precursor Z + 2 Thiocarboxy-[sulfur-carrier protein] <=> Molybdopterin + 2 Sulfur-carrier protein (R09395, EC 2.8.1.12). Catalysed by molybdopterin synthase catalytic subunit: moaE (A1122_19690).
4) Molybdopterin => Adenylated molybdopterin. ATP + Molybdopterin <=> Diphosphate + Adenylated molybdopterin (R09726, EC 2.7.7.75). Catalysed by molybdopterin adenylyltransferase: mogA (A1122_02760).
5) Adenylated molybdopterin => Molybdoenzyme molybdenum cofactor. Adenylated molybdopterin + Molybdate <=> Molybdoenzyme molybdenum cofactor + AMP + H2O (R09735, EC 2.10.1.1). Catalysed by molybdopterin molybdotransferase: A1122_18440.

## Further reactions
- GTP => 2,5-Diamino-6-(5-phospho-D-ribosylamino)pyrimidin-4(3H)-one. GTP + 4 H2O <=> Formate + 2,5-Diamino-6-(5-phospho-D-ribosylamino)pyrimidin-4(3H)-one + 2 Orthophosphate (R00425, EC 3.5.4.25). Catalysed by GTP cyclohydrolase II: ribA (A1122_15035).
- 7,8-Dihydroneopterin 3'-triphosphate => 6-Pyruvoyltetrahydropterin. 7,8-Dihydroneopterin 3'-triphosphate <=> 6-Pyruvoyltetrahydropterin + Triphosphate (R04286, EC 4.2.3.12). Catalysed by 6-pyruvoyltetrahydropterin/6-carboxytetrahydropterin synthase: A1122_09060.
- 7,8-Dihydroneopterin => 7,8-Dihydroxanthopterin. 7,8-Dihydroneopterin + Oxygen <=> 7,8-Dihydroxanthopterin + Formate + Glycolaldehyde (R11037, EC 1.13.11.81). Catalysed by 7,8-dihydroneopterin aldolase/epimerase/oxygenase: folB.
- 7,8-Dihydroneopterin <=> 7,8-Dihydromonapterin (R11073, EC 5.1.99.8). Catalysed by 7,8-dihydroneopterin aldolase/epimerase/oxygenase: folB.
- Dihydrofolate <=> Folate. Dihydrofolate + NAD+ <=> Folate + NADH + H+ (R02235, EC 1.5.1.3). Catalysed by dihydrofolate reductase: folA.
- Folate => Tetrahydrofolate. Tetrahydrofolate + 2 NAD+ <=> Folate + 2 NADH + 2 H+ (R00937, EC 1.5.1.3). Catalysed by dihydrofolate reductase: folA.
- Tetrahydrofolate <=> THF-L-glutamate. ATP + Tetrahydrofolate + L-Glutamate <=> ADP + Orthophosphate + THF-L-glutamate (R00942, EC 6.3.2.17). Catalysed by dihydrofolate synthase / folylpolyglutamate synthase: A1122_12190.
- Folate => Tetrahydrofolate. Tetrahydrofolate + 2 NADP+ <=> Folate + 2 NADPH + 2 H+ (R00940, EC 1.5.1.3). Catalysed by dihydrofolate reductase: folA.
- Dihydrofolate <=> Folate. Dihydrofolate + NADP+ <=> Folate + NADPH + H+ (R02236, EC 1.5.1.3). Catalysed by dihydrofolate reductase: folA.
- 7,8-Dihydrobiopterin => Tetrahydrobiopterin. Tetrahydrobiopterin + NADP+ <=> 7,8-Dihydrobiopterin + NADPH + H+ (R11765, EC 1.5.1.3). Catalysed by dihydrofolate reductase: folA.
- Molybdoenzyme molybdenum cofactor => Guanylyl molybdenum cofactor. Molybdoenzyme molybdenum cofactor + GTP <=> Guanylyl molybdenum cofactor + Diphosphate (R11581, EC 2.7.7.77). Catalysed by molybdenum cofactor guanylyltransferase: mobA (A1122_05085).
- Chorismate => 4-Amino-4-deoxychorismate. Chorismate + L-Glutamine <=> 4-Amino-4-deoxychorismate + L-Glutamate (R01716, EC 2.6.1.85). Catalysed by para-aminobenzoate synthetase component II: A1122_04290; para-aminobenzoate synthetase component I: A1122_17000.
- 4-Amino-4-deoxychorismate => 4-Aminobenzoate. 4-Amino-4-deoxychorismate <=> 4-Aminobenzoate + Pyruvate (R05553, EC 4.1.3.38). Catalysed by 4-amino-4-deoxychorismate lyase: A1122_17870.
- THF-polyglutamate <=> THF-polyglutamate. ATP + THF-polyglutamate(n) + L-Glutamate <=> ADP + Orthophosphate + THF-polyglutamate(n+1) (R04241, EC 6.3.2.17). Catalysed by dihydrofolate synthase / folylpolyglutamate synthase: A1122_12190.

The pathway described above: Folate biosynthesis - Yersinia pestis A1122
KEGG pathway ypt00790
Class: Metabolism > Metabolism of cofactors and vitamins

## Modules complete in this genome
- Tetrahydrofolate biosynthesis, GTP => THF (M00126)
- Molybdenum cofactor biosynthesis, GTP => molybdenum cofactor (M00880)
- PreQ1 biosynthesis, GTP => 7-Aminomethyl-7-deazaguanine (M00988)
